One subsystem of Oleispira_sp_MAG_01_testmultiplegenomes (TheMEMOLab/SalmonMicrobialGenomeAtlas_SMGA), a genome-scale metabolic model of an organism or community that the file does not name: 6 reactions and 7 genes.

reaction | equation | compartment | EC | gene rule | PMID
Fumarylacetoacetase | 4-fumarylacetoacetate(2-) + H2O => Acetoacetate + Fumarate + H+ | cytosol | 3.7.1.2 | Oleispira_sp._MAG_01__testmultiplegenomes.RAST.CDS.3219 | -
Arogenate dehydrogenase (NAD+) | L-Arogenate + NAD+ <=> CO2 + NADH + L-tyrosine | cytosol | - | Oleispira_sp._MAG_01__testmultiplegenomes.RAST.CDS.800 | -
Tyrosine Transaminase | 2-Oxoglutarate + L-tyrosine <=> 3-(4-hydroxyphenyl)pyruvate + L-glutamate | cytosol | 2.6.1.1, 2.6.1.5, 2.6.1.57 | Oleispira_sp._MAG_01__testmultiplegenomes.RAST.CDS.2956 or (Oleispira_sp._MAG_01__testmultiplegenomes.RAST.CDS.801 and (Oleispira_sp._MAG_01__testmultiplegenomes.RAST.CDS.576 or Oleispira_sp._MAG_01__testmultiplegenomes.RAST.CDS.2473)) | -
prephenate dehydrogenase | NAD+ + Prephenate => 3-(4-hydroxyphenyl)pyruvate + CO2 + NADH | cytosol | 1.3.1.12 | Oleispira_sp._MAG_01__testmultiplegenomes.RAST.CDS.800 or Oleispira_sp._MAG_01__testmultiplegenomes.RAST.CDS.800 | -
PrephenateNADP+ oxidoreductase(decarboxylating) | NADP+ + Prephenate => 3-(4-hydroxyphenyl)pyruvate + CO2 + NADPH | cytosol | 1.3.1.13 | Oleispira_sp._MAG_01__testmultiplegenomes.RAST.CDS.800 | -
S-Formylglutathione Hydralase | S-formylglutathionate(1-) + H2O => Formate + Reduced glutathione + H+ | cytosol | - | Oleispira_sp._MAG_01__testmultiplegenomes.RAST.CDS.911 | -

Subsystem: Tyrosine metabolism